A KEGG organism pathway
Organism: Caulobacter sp. FWC26 (Prokaryotes > Bacteria > Alphaproteobacteria > Caulobacter)
Derived from the reference map by orthology, which does not show that the pathway is active here.
Only part of this genome's gene assignments is listed here.

Genes
* rrf (CSW63_02410): 5S ribosomal RNA [K01985]
* rrf (CSW63_07595): 5S ribosomal RNA [K01985]
* rplK (CSW63_04955): large subunit ribosomal protein L11 [K02867]
* CSW63_15635: 50S ribosomal protein L2 [K02886]
* rplU (CSW63_20965): large subunit ribosomal protein L21 [K02888]
* CSW63_15625: 50S ribosomal protein L22 [K02890]
* CSW63_20970: 50S ribosomal protein L27 [K02899]
* rpmG (CSW63_08450): large subunit ribosomal protein L33 [K02913]
* CSW63_19280: 50S ribosomal protein L34 [K02914]
* CSW63_04505: 50S ribosomal protein L7/L12 [K02935]
* CSW63_22300: 30S ribosomal protein S1 [K02945]
* rpsR (CSW63_11735): small subunit ribosomal protein S18 [K02963]
* rpsB (CSW63_12660): small subunit ribosomal protein S2 [K02967]
* rpsU (CSW63_20195): small subunit ribosomal protein S21 [K02970]
* CSW63_15580: 30S ribosomal protein S8 [K02994]

This pathway is Ribosome - Caulobacter sp. FWC26.
KEGG pathway cauf03010
Class: Genetic Information Processing > Translation
